One subsystem of Nostoc-punctiforme (paromita98/RECONSTRUCTION-OF-GENOME-SCALE-METABOLIC-MODEL), a genome-scale metabolic model of Nostoc punctiforme: 20 reactions.

reaction | equation | compartment | EC | gene rule | PMID
UDPglucuronate beta-D-glucuronosyltransferase(acceptor-unspecific) | UDPglucuronate + Estrone ⇌ UDP + Estrone glucuronide | cytosol | 2.4.1.17 | - | -
UDPglucuronate beta-D-glucuronosyltransferase(acceptor-unspecific) | 2 H+ + 2 UDPglucuronate + Bilirubin → 2 UDP + Bilirubin-bisglucuronoside | cytosol | 2.4.1.17 | - | -
UDPglucuronate beta-D-glucuronosyltransferase(acceptor-unspecific) | UDPglucuronate + Androsterone ⇌ UDP + Androsterone glucuronide | cytosol | 2.4.1.17 | - | -
17beta-hydroxysteroid UDP-glucuronosyltransferase | UDPglucuronate + Testosterone ⇌ UDP + Testosterone glucuronide | cytosol | 2.4.1.17 | - | -
rxn02078 | H+ + UDPglucuronate + Tretin M → UDP + Retinoyl glucuronide | cytosol | 2.4.1.17 | - | -
UDPglucuronate beta-D-glucuronosyltransferase(acceptor-unspecific) | UDPglucuronate + Estradiol ⇌ UDP + Estradiol-17beta 3-glucuronide | cytosol | 2.4.1.17 | - | -
UDPglucuronate beta-D-glucuronosyltransferase(acceptor-unspecific) | UDPglucuronate + Etiocholan-3alpha-ol-17-one ⇌ UDP + Etiocholan-3alpha-ol-17-one 3-glucuronide | cytosol | 2.4.1.17 | - | -
UDPglucuronate beta-D-glucuronosyltransferase(acceptor-unspecific) | UDPglucuronate + 2-Methoxyestrone ⇌ UDP + 2-Methoxyestrone 3-glucuronide | cytosol | 2.4.1.17 | - | -
UDPglucuronate beta-D-glucuronosyltransferase(acceptor-unspecific) | UDPglucuronate + 2-Methoxyestradiol-17beta ⇌ UDP + 2-Methoxy-estradiol-17beta 3-glucuronide | cytosol | 2.4.1.17 | - | -
UDPglucuronate beta-D-glucuronosyltransferase(acceptor-unspecific) | UDPglucuronate + Estriol ⇌ UDP + 16-Glucuronide-estriol | cytosol | 2.4.1.17 | - | -
UDP-glucuronate beta-D-glucuronosyltransferase | UDPglucuronate + Trichloroethanol ⇌ UDP + Urochloralic acid | cytosol | 2.4.1.17 | - | -
rxn11787 | UDPglucuronate + SN-38 ⇌ UDP + SN-38G | cytosol | 2.4.1.17 | - | -
rxn11789 | UDPglucuronate + Codeine ⇌ UDP + Codeine-6-glucuronide | cytosol | 2.4.1.17 | - | -
rxn11790 | UDPglucuronate + Morphine ⇌ UDP + Morphine-3-glucuronide | cytosol | 2.4.1.17 | - | -
rxn11791 | UDPglucuronate + Morphine ⇌ UDP + Morphine-6-glucuronide | cytosol | 2.4.1.17 | - | -
UDPglucuronate beta-D-glucuronosyltransferase (acceptor-unspecific) | UDPglucuronate + ROH ⇌ UDP + Glucuronide | cytosol | 2.4.1.17 | - | -
UDP-glucuronate glucuronohydrolase | H2O + UDPglucuronate → UDP + Glucuronate | cytosol | 2.4.1.17 | - | -
UDP-glucuronate glucuronohydrolase | H2O + UDPglucuronate → UDP + beta-D-Glucuronic acid | cytosol | 2.4.1.17 | - | -
R09426 | UDPglucuronate + 4-(Methylnitrosamino)-1-(3-pyridyl)-1-butanol ⇌ UDP + 4-(Methylnitrosamino)-1-(3-pyridyl)-1-butanol glucuronide | cytosol | 2.4.1.17 | - | -
R09427 | H+ + UDPglucuronate + 4-(Methylnitrosamino)-1-(3-pyridyl)-1-butanol ⇌ UDP + NNAL-N-glucuronide | cytosol | 2.4.1.17 | - | -

Subsystem: nicotine degradation V